Folate metabolism in Acinetobacter radioresistens DSM 6976
Subsystem of AGORA2 Acinetobacter radioresistens DSM 6976, a genome-scale metabolic model of Acinetobacter radioresistens DSM 6976, version 2.01. It holds 30 reactions and 28 genes.

1. 4-amino-4-deoxychorismate synthase, EC 2.6.1.85
   chorismate + L-glutamine -> 4-amino-4-deoxychorismate + L-glutamate  (cytosol)
   Genes: 981334.4.1008_21.peg or 981334.4.2117_22.peg
   MetaNetX MNXR30623

2. 4-aminobenzoate synthase, EC 4.1.3.38
   4-amino-4-deoxychorismate -> 4-Aminobenzoate + H+ + Pyruvate  (cytosol)
   Genes: 981334.4.44.peg
   MetaNetX MNXR467

3. dihydropteroate synthase, EC 2.5.1.15
   2-Amino-4-hydroxy-6-hydroxymethyl-7,8-dihydropteridine + 4-Aminobenzoate -> Dihydropteroate + H2O  (cytosol)
   Genes: F939_RS06900 or WP_005025046.1
   MetaNetX MNXR1587

4. dihydrofolate synthase, EC 6.3.2.12
   ATP + Dihydropteroate + L-glutamate -> ADP + 7,8-Dihydrofolate + H+ + phosphate  (cytosol)
   Genes: 981334.4.2529_11_19.peg
   MetaNetX MNXR32670

5. dihydrofolate reductase, EC 1.5.1.3
   7,8-Dihydrofolate + NADP+ <-> Folate + NADPH  (cytosol)
   Genes: F939_RS02415
   MetaNetX MNXR2269

6. Dihydrofolate Reductase, EC 1.5.1.3
   7,8-Dihydrofolate + H+ + NADPH <-> NADP+ + 5,6,7,8-Tetrahydrofolate  (cytosol)
   Genes: 981334.4.437_12.peg
   Rhea 15012; KEGG R00939; MetaNetX MNXR97401

7. 5-Formyltetrahydrofolate:L-glutamate N-formiminotransferase
   5-formyltetrahydrofolate(2-) + L-glutamate <-> H+ + N-Formyl-L-glutamate + 5,6,7,8-Tetrahydrofolate  (cytosol)
   Genes: WP_005023891.1 or F939_RS04165

8. TetrahydrofolateL-glutamate gamma-ligase (ADP-forming), EC 6.3.2.17
   ATP + L-glutamate + 5,6,7,8-Tetrahydrofolate -> ADP + H+ + phosphate + Tetrahydrofolyl-[Glu](2)  (cytosol)
   Genes: 981334.4.2529_11_19.peg
   MetaNetX MNXR82872

9. Glutamate formiminotransferase (EC 2.1.2.5) @ Glutamate formyltransferase
   5-Formiminotetrahydrofolate + L-glutamate <-> N-Formimidoyl-L-glutamate + H+ + 5,6,7,8-Tetrahydrofolate  (cytosol)
   Genes: F939_RS04165 or WP_005023891.1
   MetaNetX MNXR32839

10. Glycine Cleavage System, EC 2.1.2.10
   Glycine + NAD+ + 5,6,7,8-Tetrahydrofolate -> CO2 + 5,10-Methylenetetrahydrofolate + NADH + Ammonium  (cytosol)
   Genes: WP_005019279.1 or F939_RS12905
   MetaNetX MNXR83036

11. methylenetetrahydrofolate reductase NADPH2, EC 1.5.1.20
   5-Methyltetrahydrofolate + NADP+ <-> 2 H+ + 5,10-Methylenetetrahydrofolate + NADPH  (cytosol)
   Genes: F939_RS07490
   MetaNetX MNXR3645

12. Methylenetetrahydrofolate Dehydrogenase (NADP), EC 1.5.1.5
   5,10-Methylenetetrahydrofolate + NADP+ <-> 5,10-Methenyltetrahydrofolate + NADPH  (cytosol)
   Genes: F939_RS06920 and F939_RS06920
   Rhea 22815; KEGG R01220; MetaNetX MNXR101749

13. aminomethyltransferase
   5-formyltetrahydrofolate(2-) + H+ <-> H2O + 5,10-Methenyltetrahydrofolate  (cytosol)
   Genes: WP_005019279.1 or F939_RS12905
   MetaNetX MNXR2272

14. Methenyltetrahydrofolate Cyclohydrolase, EC 3.5.4.9
   H2O + 5,10-Methenyltetrahydrofolate <-> 10-Formyltetrahydrofolate + H+  (cytosol)
   Genes: F939_RS06920 and F939_RS06920
   Rhea 23703; KEGG R01655; MetaNetX MNXR101748

15. Folylpolyglutamate Synthetase (10Fthf), EC 6.3.2.17
   10-Formyltetrahydrofolate + ATP + 4 L-glutamate -> 10-formyltetrahydrofolate-[Glu](5) + ADP + 3 H2O + H+ + phosphate  (cytosol)
   Genes: F939_RS00530 and F939_RS00530
   MetaNetX MNXR81305

16. formyltetrahydrofolate deformylase, EC 3.5.1.10
   10-Formyltetrahydrofolate + H2O -> Formate + H+ + 5,6,7,8-Tetrahydrofolate  (cytosol)
   Genes: F939_RS02380 or purU
   MetaNetX MNXR2317

17. Formate:dihydrofolate ligase (ADP-forming)
   ATP + 7,8-Dihydrofolate + Formate <-> 10-Formyldihydrofolate + ADP + phosphate  (cytosol)
   Genes: queC

18. rxn03005
   N2-Formyl-N1-(5-phospho-D-ribosyl)glycinamide + 2 H+ + 5,6,7,8-Tetrahydrofolate <-> N1-(5-Phospho-D-ribosyl)glycinamide + H2O + 5,10-Methenyltetrahydrofolate  (cytosol)
   Genes: WP_005019279.1 or F939_RS12905

19. dihydropteroate synthase, EC 2.5.1.15
   2-Amino-4-hydroxy-6-hydroxymethyl-7,8-dihydropteridine diphosphate + 4-Aminobenzoate -> Dihydropteroate + Diphosphate  (cytosol)
   Genes: 981334.4.2929.peg
   MetaNetX MNXR69004

20. alkaline phosphatase (Dihydroneopterin), EC 3.1.3.1
   7,8-dihydroneopterin 3-triphosphate(4-) + 3 H2O -> Dihydroneopterin + 2 H+ + 3 phosphate  (cytosol)
   Genes: WP_005024975.1 or WP_005021613.1
   MetaNetX MNXR603

21. dihydroneopterin aldolase, EC 4.1.2.25
   Dihydroneopterin -> 2-Amino-4-hydroxy-6-hydroxymethyl-7,8-dihydropteridine + glycolaldehyde  (cytosol)
   Genes: 981334.4.1741_7.peg
   MetaNetX MNXR1567

22. 2-amino-4-hydroxy-6-hydroxymethyldihydropteridine diphosphokinase, EC 2.7.6.3
   2-Amino-4-hydroxy-6-hydroxymethyl-7,8-dihydropteridine + ATP -> 2-Amino-4-hydroxy-6-hydroxymethyl-7,8-dihydropteridine diphosphate + AMP + H+  (cytosol)
   Genes: 981334.4.321.peg
   MetaNetX MNXR55638

23. Meso-diaminopimelate D-dehydrogenase, EC 1.4.1.16
   meso-2,6-Diaminoheptanedioate + H2O + NADP+ <-> H+ + L-2-Amino-6-oxopimelate + NADPH + Ammonium  (cytosol)
   Genes: 981334.4.114.peg
   MetaNetX MNXR93769

24. Dihydroneopterin triphosphate pyrophosphatase, EC 3.6.1.-
   7,8-dihydroneopterin 3-triphosphate(4-) + H2O -> Dihydroneopterin monophosphate + H+ + Diphosphate  (cytosol)
   MetaNetX MNXR1717

25. Dihydroneopterin monophosphate dephosphorylase, EC 3.6.1.-
   Dihydroneopterin monophosphate + H2O -> Dihydroneopterin + phosphate  (cytosol)
   MetaNetX MNXR1716

26. 5-Formethyltetrahydrofolate Cyclo-Ligase, EC 6.3.3.2
   5-formyltetrahydrofolate(2-) + ATP -> ADP + 5,10-Methenyltetrahydrofolate + phosphate  (cytosol)
   Genes: (F939_RS13350 or WP_005027251.1) or WP_005026330.1
   Rhea 10491; KEGG R02301; MetaNetX MNXR99668

27. GTP 7, 8-8, 9-Dihydrolase, EC 3.5.4.16
   GTP + H2O -> Formamidopyrimidine nucleoside triphosphate  (cytosol)
   Genes: F939_RS07385
   MetaNetX MNXR2834

28. Formamidopyrimidine Nucleoside Triphosphate 7, 8-8, 9-Dihydrolase, EC 3.5.4.16
   Formamidopyrimidine nucleoside triphosphate + H2O -> 2,5-Diaminopyrimidine nucleoside triphosphate + Formate + H+  (cytosol)
   Genes: F939_RS07385
   MetaNetX MNXR85297

29. GTP 7, 8-8, 9-Dihydrolase, EC 3.5.4.16
   2,5-Diaminopyrimidine nucleoside triphosphate -> 2,5-Diamino-6-(5-triphosphoryl-3,4-trihydroxy-2-oxopentyl)- amino-4-oxopyrimidine  (cytosol)
   Genes: F939_RS07385
   MetaNetX MNXR74388

30. 2-Amino-4-Hydroxy-6- (Erythro-1, 2, 3-Trihydroxypropyl) Dihydropteridine Triphosphate 7, 8-8, 9-Dihydrolase, EC 3.5.4.16
   7,8-dihydroneopterin 3-triphosphate(4-) + H2O -> 2,5-Diamino-6-(5-triphosphoryl-3,4-trihydroxy-2-oxopentyl)- amino-4-oxopyrimidine  (cytosol)
   Genes: F939_RS07385
   MetaNetX MNXR74304

Genes: WP_005023891.1, F939_RS04165, 981334.4.44.peg, 981334.4.1008_21.peg, 981334.4.2117_22.peg, WP_005024975.1, WP_005021613.1, 981334.4.114.peg, F939_RS02415, 981334.4.437_12.peg, 981334.4.2529_11_19.peg, 981334.4.1741_7.peg, F939_RS06900, WP_005025046.1, queC, 981334.4.2929.peg, WP_005019279.1, F939_RS12905, F939_RS00530, F939_RS13350, WP_005027251.1, WP_005026330.1, F939_RS02380, purU, 981334.4.321.peg, F939_RS07490, F939_RS06920, F939_RS07385